EMBL GEMs Culturomica massiliensis Marseille P2698: Vitamins and Cofactor Biosynthesis
Organism: Culturomica massiliensis Marseille P2698
4 reactions and 3 genes.
The model file names no subsystems; reactions are grouped by the subsystem or pathway that their identifiers have in BiGG, VMH, KEGG or MetaCyc, so a group may be only a fragment of its pathway.

- 4-Amino-5-hydroxymethyl-2-methylpyrimidine + CTP → 4-Amino-2-methyl-5-phosphomethylpyrimidine + CDP + H+ in the cytosol. Hydroxymethylpyrimidine kinase (CTP), encoded by WP_021987058.1 or WP_068689839.1.
- 4-Amino-5-hydroxymethyl-2-methylpyrimidine + UTP → 4-Amino-2-methyl-5-phosphomethylpyrimidine + H+ + UDP in the cytosol. Hydroxymethylpyrimidine kinase (UTP), encoded by WP_021987058.1 or WP_068689839.1.
- 4-Amino-5-hydroxymethyl-2-methylpyrimidine + GTP → 4-Amino-2-methyl-5-phosphomethylpyrimidine + GDP + H+ in the cytosol. Hydroxymethylpyrimidine kinase (GTP), encoded by WP_021987058.1 or WP_068689839.1.
- D-4'-Phosphopantothenate + CTP + L-Cysteine → N-((R)-4-Phosphopantothenoyl)-L-cysteine + CDP + H+ + Phosphate in the cytosol. Phosphopantothenate-cysteine ligase (EC 6.3.2.5), encoded by WP_068691768.1.

Genes: WP_021987058.1, WP_068689839.1, WP_068691768.1